One subsystem of kegg_model (ArnaudBelcour/kegg2bipartitegraph), a genome-scale metabolic model of an organism or community that the file does not name: 253 reactions and 230 genes (part 1 of 2).

1. rxn03739
   Dibenzo-p-dioxin + Oxygen + NADH + H+ -> 2,2',3-Trihydroxydiphenylether + NAD+  (cytosol)
   Genes: K14599 or K14600 or K22715 or K22716

2. rxn03713
   2,2',3-Trihydroxydiphenylether + Oxygen -> 2-Hydroxy-6-oxo-6-(2-hydroxyphenoxy)-hexa-2,4-dienoate  (cytosol)
   Genes: K15749

3. 2-Hydroxy-6-oxo-6-(2-hydroxyphenoxy)-hexa-2,4-dienoate
   2-Hydroxy-6-oxo-6-(2-hydroxyphenoxy)-hexa-2,4-dienoate + H2O -> 2-Hydroxymuconate + Catechol  (cytosol)
   Genes: K22717

4. catechol:oxygen 2,3-oxidoreductase (decyclizing)
   Catechol + Oxygen -> 2-Hydroxymuconate semialdehyde  (cytosol)
   Genes: K00446 or K07104

5. 2-hydroxymuconate semialdehyde:NAD+ 6-oxidoreductase
   2-Hydroxymuconate semialdehyde + NAD+ + H2O -> 2-Hydroxymuconate + NADH + H+  (cytosol)
   Genes: K10217

6. 4-oxalocrotonate tautomerase
   2-Hydroxymuconate -> gamma-Oxalocrotonate  (cytosol)
   Genes: K01821

7. 4-oxalocrotonate carboxy-lyase
   gamma-Oxalocrotonate -> 2-Hydroxy-2,4-pentadienoate + CO2  (cytosol)
   Genes: K01617

8. 4-hydroxy-2-oxopentanoate hydro-lyase (2-oxopent-4-enoate-forming)
   2-Hydroxy-2,4-pentadienoate + H2O -> 4-Hydroxy-2-oxopentanoate  (cytosol)
   Genes: K02554 or K18364

9. 2-hydroxymuconate-semialdehyde formylhydrolase
   2-Hydroxy-2,4-pentadienoate + Formate -> 2-Hydroxymuconate semialdehyde + H2O  (cytosol)
   Genes: K10216

10. 2-hydroxy-6-oxohepta-2,4-dienoate acetylhydrolase
   2-Hydroxy-2,4-pentadienoate + Acetate -> 2-Hydroxy-6-keto-2,4-heptadienoate + H2O  (cytosol)
   Genes: K10702

11. 2-hydroxy-6-oxonona-2,4-diene-1,9-dioate succinylhydrolase
   2-Hydroxy-2,4-pentadienoate + Succinate -> 2-Hydroxy-6-oxonona-2,4-diene-1,9-dioate + H2O  (cytosol)
   Genes: K05714

12. catechol:oxygen 1,2-oxidoreductase(decyclizing)
   Catechol + Oxygen -> cis,cis-Muconate  (cytosol)
   Genes: K03381

13. 2,5-dihydro-5-oxofuran-2-acetate lyase (decyclizing)
   cis,cis-Muconate -> (S)-5-Oxo-2,5-dihydrofuran-2-acetate  (cytosol)
   Genes: K01856

14. (S)-5-oxo-2,5-dihydrofuran-2-acetate delta3-delat2-isomerase
   (S)-5-Oxo-2,5-dihydrofuran-2-acetate -> 2-Oxo-2,3-dihydrofuran-5-acetate  (cytosol)
   Genes: K03464

15. 4-carboxymethylbut-3-en-4-olide enol-lactonohydrolase
   2-Oxo-2,3-dihydrofuran-5-acetate + H2O -> 3-Oxoadipate  (cytosol)
   Genes: K01055 or K14727

16. R09227
   Phthalate + Oxygen + NADH + H+ -> Phthalate 3,4-cis-dihydrodiol + NAD+  (cytosol)
   Genes: K18251 or K18252 or K18253 or K18254

17. R09228
   Phthalate 3,4-cis-dihydrodiol + NAD+ -> 3,4-Dihydroxyphthalate + NADH + H+  (cytosol)
   Genes: K18255

18. salicylaldehyde:NAD+ oxidoreductase
   Salicylaldehyde + NAD+ + H2O -> Salicylate + NADH + H+  (cytosol)
   Genes: K00152

19. salicylate,NADH:oxygen oxidoreductase (1-hydroxylating, decarboxylating)
   Salicylate + Oxygen + NADH + H+ -> Catechol + CO2 + NAD+ + H2O  (cytosol)
   Genes: K00480

20. naphthalene,NADH:oxygen oxidoreductase (1,2-hydroxylating)
   Naphthalene + Oxygen + NADH + H+ -> cis-1,2-Dihydronaphthalene-1,2-diol + NAD+  (cytosol)
   Genes: K14578 or K14579 or K14580 or K14581

21. cis-1,2-dihydronaphthalene-1,2-diol:NAD+ 1,2-oxidoreductase
   cis-1,2-Dihydronaphthalene-1,2-diol + NAD+ -> Naphthalene-1,2-diol + NADH + H+  (cytosol)
   Genes: K14582

22. naphthalene-1,2-diol:oxygen oxidoreductase
   Naphthalene-1,2-diol + Oxygen -> 2-Hydroxychromene-2-carboxylate  (cytosol)
   Genes: K14583

23. rxn03879
   Cyclohex-1-ene-1-carbonyl-CoA + H2O -> 2-Hydroxycyclohexane-1-carbonyl-CoA  (cytosol)
   Genes: K07534

24. rxn03864
   2-Hydroxycyclohexane-1-carbonyl-CoA + NAD+ -> 2-Oxocyclohexane-1-carbonyl-CoA + NADH + H+  (cytosol)
   Genes: K07535

25. rxn03871
   2-Oxocyclohexane-1-carbonyl-CoA + H2O -> Pimeloyl-CoA  (cytosol)
   Genes: K07536

26. nitrobenzene 1,2-dioxygenase
   Nitrobenzene + Oxygen + NADH + H+ -> Catechol + Nitrite + NAD+  (cytosol)
   Genes: K14578 or K14579 or K14580 or K14581

27. 2-carboxy-2,5-dihydro-5-oxofuran-2-acetate lyase (decyclizing)
   2-Carboxy-2,5-dihydro-5-oxofuran-2-acetate -> 3-Carboxy-cis,cis-muconate  (cytosol)
   Genes: K01857

28. 3,4-dihydroxy-9,10-secoandrosta-1,3,5(10)-triene-9,17-dione:oxygen 4,5-oxidoreductase (decyclizing)
   3,4-Dihydroxy-9,10-secoandrosta-1,3,5(10)-triene-9,17-dione + Oxygen -> 3-Hydroxy-5,9,17-trioxo-4,5:9,10-disecoandrosta-1(10),2-dien-4-oate  (cytosol)
   Genes: K16049

29. 4,5:9,10-diseco-3-hydroxy-5,9,17-trioxoandrosta-1(10),2-diene-4-oate hydrolase ( (2Z,4Z)-2-hydroxyhexa-2,4-dienoate-forming)
   3-Hydroxy-5,9,17-trioxo-4,5:9,10-disecoandrosta-1(10),2-dien-4-oate + H2O -> 3-[(3aS,4S,7aS)-7a-Methyl-1,5-dioxo-octahydro-1H-inden-4-yl]propanoate + (2Z,4Z)-2-Hydroxyhexa-2,4-dienoate  (cytosol)
   Genes: K16050

30. rxn04595
   Phenylpropanoate -> 3-(3-Hydroxyphenyl)propanoic acid  (cytosol)

31. 3-(3-hydroxyphenyl)propanoate,NADH:oxygen oxidoreductase (2-hydroxylating)
   3-(3-Hydroxyphenyl)propanoic acid + Oxygen + NADH + H+ -> 3-(2,3-Dihydroxyphenyl)propanoate + H2O + NAD+  (cytosol)
   Genes: K05712

32. 3-(2,3-dihydroxyphenyl)propanoate:oxygen 1,2-oxidoreductase (decyclizing)
   3-(2,3-Dihydroxyphenyl)propanoate + Oxygen -> 2-Hydroxy-6-oxonona-2,4-diene-1,9-dioate  (cytosol)
   Genes: K05713

33. rxn03748
   2,6-Dichlorophenol + Oxygen + NADH + H+ -> 2,6-Dichlorohydroquinone + NAD+ + H2O  (cytosol)

34. rxn03708
   2,6-Dichlorohydroquinone + Oxygen + H2O -> 2-Chloromaleylacetate + Hydrochloric acid  (cytosol)
   Genes: K15242

35. rxn06904
   2-Chloromaleylacetate + NADH -> 2-Maleylacetate + NAD+ + Cl-  (cytosol)
   Genes: K00217

36. 9H-carbazole,NADH:oxygen oxidoreductase (2,3-hydroxylating)
   Carbazole + Oxygen + NADH + H+ -> 2'-Aminobiphenyl-2,3-diol + NAD+  (cytosol)
   Genes: K15751 or K15752 or K15753

37. rxn03715
   2'-Aminobiphenyl-2,3-diol + Oxygen -> 2-Hydroxy-6-oxo-(2'-aminophenyl)-hexa-2,4-dienoate  (cytosol)
   Genes: K15754 or K15755

38. 2-hydroxy-6-oxo-(2'-aminophenyl)-hexa-2,4-dienoate benzoylhydrolase
   2-Hydroxy-6-oxo-(2'-aminophenyl)-hexa-2,4-dienoate + H2O -> 2-Hydroxy-2,4-pentadienoate + Anthranilate  (cytosol)
   Genes: K15756

39. rxn03772
   1,1-Dichloro-2,2-bis(4-chlorophenyl)ethylene + NADH + H+ + Oxygen -> cis-3-[2,2-Dichloro-1-(4-chlorophenyl)vinyl]-6-chlorocyclohexa-3,5-diene-1,2-diol + NAD+  (cytosol)
   Genes: K08689 or K15750 or K18087 or K18088

40. R12025
   cis-3-[2,2-Dichloro-1-(4-chlorophenyl)vinyl]-6-chlorocyclohexa-3,5-diene-1,2-diol + NAD+ -> 1,1-Dichloro-2-(dihydroxy-4'-chlorophenyl)-2-(4'-chlorophenyl)ethylene + NADH + H+  (cytosol)
   Genes: K22676

41. rxn03569
   1,1-Dichloro-2-(dihydroxy-4'-chlorophenyl)-2-(4'-chlorophenyl)ethylene + Oxygen -> 6-Oxo-2-hydroxy-7-(4'-chlorophenyl)-3,8,8-trichloroocta-2E,4E,7E-trienoate  (cytosol)
   Genes: K00462

42. rxn06905
   6-Oxo-2-hydroxy-7-(4'-chlorophenyl)-3,8,8-trichloroocta-2E,4E,7E-trienoate + H2O -> 2-(4'-Chlorophenyl)-3,3-dichloropropenoate + 2-Hydroxy-3-chloropenta-2,4-dienoate  (cytosol)
   Genes: K22677

43. R09201
   2,4-Dichlorotoluene + NADH + Oxygen + H+ -> 4,6-Dichloro-3-methyl-cis-1,2-dihydroxycyclohexa-3,5-diene + NAD+  (cytosol)

44. R09213
   4,6-Dichloro-3-methyl-cis-1,2-dihydroxycyclohexa-3,5-diene + NAD+ -> 4,6-Dichloro-3-methylcatechol + NADH + H+  (cytosol)

45. rxn06984
   Phenanthrene + NADH + H+ + Oxygen -> (+)-cis-3,4-Dihydrophenanthrene-3,4-diol + NAD+  (cytosol)
   Genes: K11943 or K11944

46. (+)-cis-3,4-dihydrophenanthrene-3,4-diol:NAD+ 3,4-oxidoreductase
   (+)-cis-3,4-Dihydrophenanthrene-3,4-diol + NAD+ -> Phenanthrene-3,4-diol + NADH + H+  (cytosol)
   Genes: K18257

47. rxn03922
   Phenanthrene-3,4-diol + Oxygen -> 2-Hydroxy-2H-benzo[h]chromene-2-carboxylate  (cytosol)
   Genes: K11945

48. rxn03914
   2-Hydroxy-2H-benzo[h]chromene-2-carboxylate -> cis-4-(1'-Hydroxynaphth-2'-yl)-2-oxobut-3-enoate  (cytosol)

49. rxn03920
   cis-4-(1'-Hydroxynaphth-2'-yl)-2-oxobut-3-enoate + H2O -> 1-Hydroxy-2-naphthaldehyde + Pyruvate  (cytosol)
   Genes: K11946

50. (3E)-4-(2-hydroxyphenyl)-2-oxobut-3-enoate hydro-lyase
   Salicylaldehyde + Pyruvate -> trans-o-Hydroxybenzylidenepyruvate + H2O  (cytosol)
   Genes: K14585

51. 2-hydroxy-2H-chromene-2-carboxylate---(3E)-4-(2-hydroxyphenyl)-2-oxobut-3-enoate isomerase
   trans-o-Hydroxybenzylidenepyruvate -> 2-Hydroxychromene-2-carboxylate  (cytosol)
   Genes: K14584

52. 4-hydroxy-2-oxopentanoate pyruvate-lyase (acetaldehyde-forming)
   Acetaldehyde + Pyruvate -> 4-Hydroxy-2-oxopentanoate  (cytosol)
   Genes: K01666 or K18365

53. 4-hydroxy-2-oxohexanoate pyruvate-lyase (propanal-forming)
   Propanal + Pyruvate -> 4-Hydroxy-2-oxohexanoic acid  (cytosol)
   Genes: K18365

54. rxn03921
   1-Hydroxy-2-naphthaldehyde + NAD+ + H2O -> 1-Hydroxy-2-naphthoate + NADH + H+  (cytosol)
   Genes: K11947

55. 1-hydroxy-2-naphthoate,NADH:oxygen oxidoreductase (2-hydroxylating, decarboxylating)
   1-Hydroxy-2-naphthoate + NADH + H+ + Oxygen -> Naphthalene-1,2-diol + CO2 + NAD+ + H2O  (cytosol)
   Genes: K00480

56. R09130
   1,2,3,4-Tetrachlorobenzene + Oxygen + NADH + H+ -> cis-Chlorobenzene dihydrodiol + NAD+  (cytosol)

57. R09133
   cis-Chlorobenzene dihydrodiol + NADP+ -> Tetrachlorocatechol + NADPH + H+  (cytosol)

58. R09132
   cis-Chlorobenzene dihydrodiol + NAD+ -> Tetrachlorocatechol + NADH + H+  (cytosol)

59. 4-carboxymuconolactone carboxy-lyase
   2-Carboxy-2,5-dihydro-5-oxofuran-2-acetate -> 2-Oxo-2,3-dihydrofuran-5-acetate + CO2  (cytosol)
   Genes: K01607 or K14727

60. 1,2,4-trichlorobenzene,NADH:oxygen oxidoreductase (1,2-hydroxylating)
   1,2,4-Trichlorobenzene + NADH + H+ + Oxygen -> 3,4,6-Trichloro-cis-1,2-dihydroxycyclohexa-3,5-diene + NAD+  (cytosol)
   Genes: K03268 or K16268 or K18089 or K18090

61. 3,4,6-trichloro-cis-1,2-dihydroxycyclohexa-3,5-diene:NAD+ oxidoreductase
   3,4,6-Trichloro-cis-1,2-dihydroxycyclohexa-3,5-diene + NAD+ -> 3,4,6-Trichlorocatechol + NADH + H+  (cytosol)
   Genes: K16269

62. cyclohexanone,NADPH:oxygen oxidoreductase (6-hydroxylating 1,2-lactonizing)
   Cyclohexanone + Oxygen + NADPH + H+ -> epsilon-Caprolactone + NADP+ + H2O  (cytosol)
   Genes: K03379

63. epsilon-caprolactone lactonohydrolase
   epsilon-Caprolactone + H2O -> 6-Hydroxyhexanoic acid  (cytosol)
   Genes: K01053 or K14731

64. 6-hydroxyhexanoate:NADP+ oxidoreductase
   6-Hydroxyhexanoic acid + NADP+ -> Adipate semialdehyde + NADPH + H+  (cytosol)
   Genes: K00002

65. 6-oxohexanoate:NADP+ oxidoreductase
   Adipate semialdehyde + NADP+ + H2O -> Adipate + NADPH + H+  (cytosol)
   Genes: K14519 or K19962

66. dicarboxylate acyl coa transferase (c6:0)
   Adipate + CoA + ATP -> Adipyl-CoA + AMP + Diphosphate  (cytosol)

67. 6-hydroxyhexanoate:NAD+ oxidoreductase
   6-Hydroxyhexanoic acid + NAD+ -> Adipate semialdehyde + NADH + H+  (cytosol)
   Genes: K19961

68. methane,NADH:oxygen oxidoreductase (hydroxylating)
   Methane + Oxygen + NADH + H+ -> Methanol + NAD+ + H2O  (cytosol)
   Genes: K16157 or K16158 or K16159 or K16160 or K16161 or K16162

69. biphenyl,NADH2:oxygen oxidoreductase (2,3-hydroxylating)
   Biphenyl + Oxygen + NADH + H+ -> cis-2,3-Dihydro-2,3-dihydroxybiphenyl + NAD+  (cytosol)
   Genes: K08689 or K15750 or K18087 or K18088

70. cis-3-phenylcyclohexa-3,5-diene-1,2-diol:NAD+ oxidoreductase
   cis-2,3-Dihydro-2,3-dihydroxybiphenyl + NAD+ -> Biphenyl-2,3-diol + NADH + H+  (cytosol)
   Genes: K08690

71. biphenyl-2,3-diol:oxygen 1,2-oxidoreductase (decyclizing)
   Biphenyl-2,3-diol + Oxygen -> 2-Hydroxy-6-oxo-6-phenylhexa-2,4-dienoate  (cytosol)
   Genes: K00462

72. 2,6-dioxo-6-phenylhexa-3-enoate benzoylhydrolase
   2-Hydroxy-6-oxo-6-phenylhexa-2,4-dienoate + H2O -> Benzoate + 2-Hydroxy-2,4-pentadienoate  (cytosol)
   Genes: K10222

73. rxn03898
   Benzoate + NADPH + H+ + Oxygen -> (1R,6S)-1,6-Dihydroxycyclohexa-2,4-diene-1-carboxylate + NADP+  (cytosol)
   Genes: K05549 or K05550 or K05784

74. (1R,6S)-1,6-dihydroxycyclohexa-2,4-diene-1-carboxylate:NAD+ oxidoreductase (decarboxylating)
   (1R,6S)-1,6-Dihydroxycyclohexa-2,4-diene-1-carboxylate + NAD+ -> Catechol + NADH + CO2 + H+  (cytosol)
   Genes: K05783

75. benzoate,[reduced NADPH---hemoprotein reductase]:oxygen oxidoreductase (4-hydroxylating)
   Benzoate + [Reduced NADPH---hemoprotein reductase] + Oxygen -> 4-Hydroxybenzoate + [Oxidized NADPH---hemoprotein reductase] + H2O  (cytosol)
   Genes: K07824

76. 4-hydroxybenzoate,NADH:oxygen oxidoreductase (3-hydroxylating)
   4-Hydroxybenzoate + Oxygen + NADH + H+ -> 3,4-Dihydroxybenzoate + NAD+ + H2O  (cytosol)

77. protocatechuate:oxygen 3,4-oxidoreductase (decyclizing)
   3,4-Dihydroxybenzoate + Oxygen -> 3-Carboxy-cis,cis-muconate  (cytosol)
   Genes: K00448 or K00449

78. 4-hydroxybenzoate carboxy-lyase (phenol-forming)
   4-Hydroxybenzoate -> Phenol + CO2  (cytosol)
   Genes: K01612 or K03186 or K16239 or K21759

79. phenol,NADH:oxygen oxidoreductase (2-hydroxylating)
   Phenol + Oxygen + NADH + H+ -> Catechol + NAD+ + H2O  (cytosol)
   Genes: K16242 or K16243 or K16244 or K16245 or K16246 or K16249

80. 4-hydroxybenzoate:CoA ligase (AMP-forming)
   ATP + 4-Hydroxybenzoate + CoA -> AMP + Diphosphate + 4-Hydroxybenzoyl-CoA  (cytosol)
   Genes: K04105 or K20458

81. benzoyl-CoA:acceptor oxidoreductase
   4-Hydroxybenzoyl-CoA + Reduced ferredoxin -> Benzoyl-CoA + Oxidized ferredoxin + H2O  (cytosol)
   Genes: K04107 or K04108 or K04109

82. toluene,ferredoxin:oxygen oxidoreductase (methyl-hydroxylating);
   Benzyl alcohol + 2 Oxidized ferredoxin + H2O -> Toluene + Oxygen + 2 Reduced ferredoxin + 2 H+  (cytosol)
   Genes: K15757 or K15758 or K15760 or K15761 or K15762 or K15763 or K15764 or K15765

83. o-xylene,ferredoxin:oxygen oxidoreductase (methyl-hydroxylating)
   o-Xylene + Oxygen + 2 Reduced ferredoxin + 2 H+ -> 2-Methylbenzyl alcohol + 2 Oxidized ferredoxin + H2O  (cytosol)
   Genes: K15757 or K15758

84. rxn03650
   2-Methylbenzyl alcohol + NAD+ -> 2-Methylbenzaldehyde + NADH + H+  (cytosol)
   Genes: K00055

85. rxn03934
   2-Methylbenzaldehyde + NADP+ + H2O -> o-Toluate + NADPH + H+  (cytosol)
   Genes: K00141

86. rxn03728
   o-Toluate + Oxygen + NADH + H+ -> 1,2-Dihydroxy-6-methylcyclohexa-3,5-dienecarboxylate + NAD+  (cytosol)
   Genes: K05549 or K05550 or K05784

87. 1,2-dihydroxy-6-methylcyclohexa-3,5-dienecarboxylate:NAD+ oxidoreductase (decarboxylating)
   1,2-Dihydroxy-6-methylcyclohexa-3,5-dienecarboxylate + NAD+ -> 2,3-Dihydroxytoluene + NADH + CO2 + H+  (cytosol)
   Genes: K05783

88. 3-methylcatechol:oxygen 2,3-oxidoreductase(decyclizing)
   2,3-Dihydroxytoluene + Oxygen -> 2-Hydroxy-6-keto-2,4-heptadienoate  (cytosol)
   Genes: K00446 or K07104 or K16270

89. m-xylene,ferredoxin:oxygen oxidoreductase (methyl-hydroxylating)
   m-Xylene + Oxygen + 2 Reduced ferredoxin + 2 H+ -> 3-Methylbenzyl alcohol + 2 Oxidized ferredoxin + H2O  (cytosol)
   Genes: K15757 or K15758

90. Benzyl alcohol dehydrogenase
   3-Methylbenzyl alcohol + NAD+ -> 3-Methylbenzaldehyde + NADH + H+  (cytosol)
   Genes: K00055

91. rxn03935
   3-Methylbenzaldehyde + NADP+ + H2O -> m-Methylbenzoate + NADPH + H+  (cytosol)
   Genes: K00141

92. benzoate 1,2-dioxygenase
   m-Methylbenzoate + NADH + Oxygen + H+ -> 1,6-Dihydroxy-5-methylcyclohexa-2,4-dienecarboxylate + NAD+  (cytosol)
   Genes: K05549 or K05550 or K05784

93. 1,6-dihydroxy-5-methylcyclohexa-2,4-dienecarboxylate:NAD+ oxidoreductase (decarboxylating)
   1,6-Dihydroxy-5-methylcyclohexa-2,4-dienecarboxylate + NAD+ -> 2,3-Dihydroxytoluene + CO2 + NADH + H+  (cytosol)
   Genes: K05783

94. p-xylene,ferredoxin:oxygen oxidoreductase (methyl-hydroxylating)
   p-Xylene + Oxygen + 2 Reduced ferredoxin + 2 H+ -> 4-Methylbenzyl alcohol + 2 Oxidized ferredoxin + H2O  (cytosol)
   Genes: K15757 or K15758

95. 4-methylbenzyl alcohol:NAD+ oxidoreductase
   4-Methylbenzyl alcohol + NAD+ -> p-Tolualdehyde + NADH + H+  (cytosol)
   Genes: K00055

96. p-methylbenzaldehyde:NADP+ oxidoreductase
   p-Tolualdehyde + NADP+ + H2O -> Toluate + NADPH + H+  (cytosol)
   Genes: K00141

97. benzoate 1,2-dioxygenase
   Toluate + Oxygen + NADH + H+ -> cis-1,2-Dihydroxy-4-methylcyclohexa-3,5-diene-1-carboxylate + NAD+  (cytosol)
   Genes: K05549 or K05550 or K05784

98. cis-1,2-dihydroxy-4-methylcyclohexa-3,5-diene-1-carboxylate:NADP+ oxidoreductase (decarboxylating)
   cis-1,2-Dihydroxy-4-methylcyclohexa-3,5-diene-1-carboxylate + NADP+ -> 4-Methylcatechol + CO2 + NADPH + H+  (cytosol)
   Genes: K05783

99. 4-methylcatechol:oxygen 1,2-oxidoreductase(decyclizing)
   4-Methylcatechol + Oxygen -> 3-Methyl-cis,cis-hexadienedioate  (cytosol)
   Genes: K03381

100. muconate cycloisomerase
   3-Methyl-cis,cis-hexadienedioate -> 3-Methylmuconolactone  (cytosol)
   Genes: K01856

101. 3-methyl-5-oxo-2,5-dihydrofuran-2-acetate delta3-delat2-isomerase
   3-Methylmuconolactone -> 4-Methyl-3-oxoadipate-enol-lactone  (cytosol)

102. R09226
   4-Methyl-3-oxoadipate-enol-lactone + H2O -> 4-Methyl-3-oxoadipate  (cytosol)

103. 4-methylcatechol:oxygen 2,3-oxidoreductase(decyclizing)
   4-Methylcatechol + Oxygen -> 2-Hydroxy-5-methyl-cis,cis-muconic semialdehyde  (cytosol)
   Genes: K00446 or K07104

104. 2-hydroxy-5-methyl-cis,cis-muconic semialdehyde:NAD+ 6-oxidoreductase
   2-Hydroxy-5-methyl-cis,cis-muconic semialdehyde + NAD+ + H2O -> 2-Hydroxy-5-methyl-cis,cis-muconate + NADH + H+  (cytosol)
   Genes: K10217

105. 2-hydroxy-5-methyl-cis,cis-muconate 2-oxo-5-methyl-cis-muconate isomerase
   2-Hydroxy-5-methyl-cis,cis-muconate -> 2-Oxo-5-methyl-cis-muconate  (cytosol)
   Genes: K01821

106. 2-oxo-5-methyl-cis-muconate carboxy-lyase
   2-Oxo-5-methyl-cis-muconate -> 2-Hydroxy-cis-hex-2,4-dienoate + CO2  (cytosol)
   Genes: K01617

107. 4-hydroxy-2-oxohexanoate hydro-lyase
   2-Hydroxy-cis-hex-2,4-dienoate + H2O -> 4-Hydroxy-2-oxohexanoic acid  (cytosol)
   Genes: K18364

108. 2-hydroxy-5-methyl-cis,cis-muconic-semialdehyde formylhydrolase
   2-Hydroxy-5-methyl-cis,cis-muconic semialdehyde + H2O -> Formate + 2-Hydroxy-cis-hex-2,4-dienoate  (cytosol)
   Genes: K10216

109. cis-1,2-dihydroxy-4-methylcyclohexa-3,5-diene-1-carboxylate:NAD+ oxidoreductase (decarboxylating)
   cis-1,2-Dihydroxy-4-methylcyclohexa-3,5-diene-1-carboxylate + NAD+ -> 4-Methylcatechol + CO2 + NADH + H+  (cytosol)
   Genes: K05783

110. rxn03603
   Toluate + Oxygen + NADPH + H+ -> cis-1,2-Dihydroxy-4-methylcyclohexa-3,5-diene-1-carboxylate + NADP+  (cytosol)
   Genes: K05549 or K05550 or K05784

111. cyclohexa-1,5-diene-1-carbonyl-CoA:ferredoxin oxidoreductase (aromatizing, ATP-forming)
   Benzoyl-CoA + Reduced ferredoxin + 2 ATP + 2 H2O -> Cyclohexa-1,5-diene-1-carbonyl-CoA + Oxidized ferredoxin + 2 Orthophosphate + 2 ADP  (cytosol)
   Genes: K04112 or K04113 or K04114 or K04115

112. 6-hydroxycyclohex-1-ene-1-carbonyl-CoA hydro-lyase (cyclohexa-1,5-diene-1-carbonyl-CoA-forming)
   Cyclohexa-1,5-diene-1-carbonyl-CoA + H2O -> 6-Hydroxycyclohex-1-ene-1-carbonyl-CoA  (cytosol)
   Genes: K07537

113. 6-hydroxycyclohex-1-ene-1-carbonyl-CoA:NAD+ 6-oxidoreductase
   6-Hydroxycyclohex-1-ene-1-carbonyl-CoA + NAD+ -> 6-Oxocyclohex-1-ene-1-carbonyl-CoA + NADH + H+  (cytosol)
   Genes: K07538

114. 6-oxocyclohex-1-ene-1-carbonyl-CoA hydrolase (decyclizing)
   6-Oxocyclohex-1-ene-1-carbonyl-CoA + 2 H2O -> 3-Hydroxypimeloyl-CoA  (cytosol)
   Genes: K07539

115. p-cymene,ferredoxin:oxygen oxidoreductase (methyl-hydroxylating)
   p-Cymene + Oxygen + 2 Reduced ferredoxin + 2 H+ -> p-Cumic alcohol + 2 Oxidized ferredoxin + H2O  (cytosol)
   Genes: K10616 or K18293

116. p-cumic alcohol:NAD+ oxidoreductase
   p-Cumic alcohol + NAD+ -> 4-Isopropylbenzaldehyde + NADH + H+  (cytosol)
   Genes: K10617

117. p-cumic aldehyde:NAD+ oxidoreductase
   4-Isopropylbenzaldehyde + NAD+ + H2O -> p-Cumate + NADH + H+  (cytosol)
   Genes: K10618

118. 4-isopropylbenzoate:oxygen 2,3-oxidoreductase
   p-Cumate + Oxygen + NADH + H+ -> cis-2,3-Dihydroxy-2,3-dihydro-p-cumate + NAD+  (cytosol)
   Genes: K10619 or K16303 or K16304 or K18227

119. cis-2,3-dihydroxy-2,3-dihydro-p-cumate:NAD+ oxidoreductase
   cis-2,3-Dihydroxy-2,3-dihydro-p-cumate + NAD+ -> 2,3-Dihydroxy-p-cumate + NADH + H+  (cytosol)
   Genes: K10620

120. rxn03562
   2,3-Dihydroxy-p-cumate + Oxygen -> 2-Hydroxy-3-carboxy-6-oxo-7-methylocta-2,4-dienoate  (cytosol)
   Genes: K10621

121. 2-hydroxy-3-carboxy-6-oxo-7-methylocta-2,4-dienoate carboxy-lyase
   2-Hydroxy-3-carboxy-6-oxo-7-methylocta-2,4-dienoate -> 2-Hydroxy-6-oxo-7-methylocta-2,4-dienoate + CO2  (cytosol)
   Genes: K10622

122. 2-hydroxy-6-oxo-7-methylocta-2,4-dienoate acylhydrolase
   2-Hydroxy-6-oxo-7-methylocta-2,4-dienoate + H2O -> 2-Methylpropanoate + 2-Hydroxy-2,4-pentadienoate  (cytosol)
   Genes: K10623

123. benzylsuccinate fumarate-lyase
   Toluene + Fumarate -> Benzylsuccinate  (cytosol)
   Genes: K07540 or K29040 or K29041

124. rxn03868
   Benzylsuccinate + Succinyl-CoA -> Benzylsuccinyl-CoA + Succinate  (cytosol)
   Genes: K07543 or K07544

125. (R)-benzylsuccinyl-CoA:electron transfer flavoprotein oxidoreductase
   Benzylsuccinyl-CoA + 2 Electron-transferring flavoprotein -> E-Phenylitaconyl-CoA + 2 Reduced electron-transferring flavoprotein  (cytosol)
   Genes: K07545

126. (R,S)-2-(alpha-hydroxybenzyl)succinyl-CoA hydro-lyase
   E-Phenylitaconyl-CoA + H2O -> (2S)-[(R)-Hydroxy(phenyl)methyl]succinyl-CoA  (cytosol)
   Genes: K07546

Subsystem: Degradation of aromatic compounds